One subsystem of AGORA2 Escherichia coli KTE102, a genome-scale metabolic model of Escherichia coli KTE102, version 2.01: 13 reactions and 11 genes.

1. ATP:Pantothenate 4-Phosphotransferase, EC 2.7.1.33
   ATP + pantetheine ⇌ ADP + H+ + Pantetheine 4-phosphate  (cytosol)
   Genes: 1182701.3.915_7.peg

2. Phosphopantetheine Adenylyltransferase (Ec 2.7.7.3)
   ATP + H+ + Pantetheine 4-phosphate → Dephospho-CoA + Diphosphate  (cytosol)
   Genes: 1182701.3.534_15.peg

3. Dephospho Coenzyme A Kinase, EC 2.7.1.24
   ATP + Dephospho-CoA → ADP + CoA + H+  (cytosol)
   Genes: 1182701.3.1551_12.peg

4. 2 dehydropantoate formaldehyde lyase 3 methyl 2 oxobutanoate forming
   2-Dehydropantoate ⇌ 3-methyl-2-oxobutanoate + formaldehyde  (cytosol)
   Genes: A1WO_RS18220

5. 3-methyl-2-oxobutanoate hydroxymethyltransferase, EC 2.1.2.11
   3-methyl-2-oxobutanoate + H2O + 5,10-Methylenetetrahydrofolate → 2-Dehydropantoate + 5,6,7,8-Tetrahydrofolate  (cytosol)
   Genes: 1182701.3.1582.peg

6. 2-dehydropantoate 2-reductase, EC 1.1.1.169
   2-Dehydropantoate + H+ + NADPH → NADP+ + (R)-Pantoate  (cytosol)
   Genes: 1182701.3.1813.peg

7. pantothenate synthase, EC 6.3.2.1
   beta-alanine + ATP + (R)-Pantoate → AMP + H+ + (R)-Pantothenate + Diphosphate  (cytosol)
   Genes: 1182701.3.1581.peg

8. Pantothenate Kinase, EC 2.7.1.33
   ATP + (R)-Pantothenate → D-4-Phosphopantothenate + ADP + H+  (cytosol)
   Genes: 1182701.3.915_7.peg

9. Phosphopantothenate-Cysteine Ligase, EC 6.3.2.-, 6.3.2.5
   D-4-Phosphopantothenate + ATP + L-cysteine → N-((R)-4-Phosphopantothenoyl)-L-cysteine + AMP + H+ + Diphosphate  (cytosol)
   Genes: A1WO_RS20195

10. Phosphopantothenoylcysteine Decarboxylase, EC 4.1.1.36
   N-((R)-4-Phosphopantothenoyl)-L-cysteine + H+ → CO2 + Pantetheine 4-phosphate  (cytosol)
   Genes: 1182701.3.539.peg

11. (R)-4-Phosphopantothenate:L-Cysteine Ligase Ec:6.3.2.5
   D-4-Phosphopantothenate + CTP + L-cysteine → N-((R)-4-Phosphopantothenoyl)-L-cysteine + CMP + H+ + Diphosphate  (cytosol)
   Genes: 1182701.3.539.peg

12. acyl-carrier protein synthase, EC 2.7.8.7
   apoprotein + CoA → acyl carrier protein + H+ + adenosine 3,5-bismonophosphate(4-)  (cytosol)
   Genes: A1WO_RS03475

13. [acyl-carrier-protein] phosphodiesterase, EC 3.1.4.14
   acyl carrier protein + H2O → apoprotein + H+ + Pantetheine 4-phosphate  (cytosol)
   Genes: A1WO_RS14355

Genes: A1WO_RS18220, A1WO_RS03475, A1WO_RS14355, 1182701.3.1551_12.peg, 1182701.3.1813.peg, 1182701.3.1582.peg, 1182701.3.1581.peg, 1182701.3.915_7.peg, 1182701.3.539.peg, A1WO_RS20195, 1182701.3.534_15.peg

Subsystem: CoA synthesis